blankName (saracardoso/Metabolic_Models): Fatty acid oxidation (part 2 of 3)
Organism: Homo sapiens
455 reactions and 65 genes.

161. Transport of (S)-3-Hydroxytetradecanoyl Coenzyme A from Mitochondria into the Cytosol (MAR06586)
   (S)-3-hydroxytetradecanoyl-CoA [mitochondria] <-> (S)-3-hydroxytetradecanoyl-CoA [cytosol]
   Genes: DBI
   Evidence: PMID 20511713, 11859412, 16908521, 8001684

162. Fatty Acid Beta Oxidation (C16->C16Oh), Mitochondrial (MAR05329)
   FAD + H2O + palmitoyl-CoA -> FADH2 + 3-Hydroxyhexadecanoyl Coenzyme A  (mitochondria)
   Genes: ACADVL and HADHA
   Evidence: PMID 9510849, 10657369

163. Transport of 3-Hydroxyhexadecanoylcoa from Mitochondria into the Cytosol (MAR06491)
   3-Hydroxyhexadecanoyl Coenzyme A [mitochondria] <-> 3-Hydroxyhexadecanoyl Coenzyme A [cytosol]
   Genes: DBI
   Evidence: PMID 20511713, 11859412, 16908521, 8001684

164. Fatty Acid Beta Oxidation (C18->C18Oh), Mitochondrial (MAR05371)
   FAD + H2O + stearoyl-CoA -> FADH2 + (S)-3-Hydroxyoctadecanoyl Coenzyme A  (mitochondria)
   Genes: ACADVL and HADHA
   Evidence: PMID 11751554

165. Transport of (S)-3-Hydroxyoctadecanoyl Coenzyme A from Mitochondria into the Cytosol (MAR06528)
   (S)-3-Hydroxyoctadecanoyl Coenzyme A [mitochondria] <-> (S)-3-Hydroxyoctadecanoyl Coenzyme A [cytosol]
   Genes: DBI
   Evidence: PMID 20511713, 11859412, 16908521, 8001684

166. Beta Oxidation of Fatty Acid (MAR00874), EC 4.2.1.74
   CoA + dihomo-gamma-linolenoyl-CoA + FAD + H2O + NAD+ -> acetyl-CoA + FADH2 + gamma-linolenoyl-CoA + H+ + NADH  (mitochondria)
   Genes: ACADM or ACADS

167. Beta Oxidation of Fatty Acid (MAR00799), EC 4.2.1.74
   5 CoA + gamma-linolenoyl-CoA + 5 H2O + 5 NAD+ + 2 O2 -> 5 acetyl-CoA + 5 H+ + 2 H2O2 + 5 NADH + octanoyl-CoA  (mitochondria)
   Genes: ACADM or ACADS

168. Fatty Acid Beta Oxidation (C18:3->C16:3), Mitochondrial (MAR05358)
   CoA + FAD + gamma-linolenoyl-CoA + H2O + NAD+ -> acetyl-CoA + FADH2 + H+ + NADH + 4,7,10-Hexadecatrienoyl Coenzyme A  (mitochondria)
   Genes: ACADVL and HADHA and HADHB
   Evidence: PMID 20195903, 20490924, 17143551

169. Fatty Acid Beta Oxidation (C16:3->C16:4), Mitochondrial (MAR05195)
   FAD + 4,7,10-Hexadecatrienoyl Coenzyme A -> FADH2 + 2,4,7,10-Hexadecatetraenoyl Coenzyme A  (mitochondria)
   Genes: ACADVL
   Evidence: PMID 17374501

170. Fatty Acid Beta Oxidation (C16:4->C16:3), Mitochondrial (MAR05302)
   H+ + NADPH + 2,4,7,10-Hexadecatetraenoyl Coenzyme A -> NADP+ + 3,7,10-Hexadecatrienoyl Coenzyme A  (mitochondria)
   Genes: DECR1
   Evidence: PMID 7818482

171. Isomerization (C16:3), Mitochondrial (MAR05229)
   3,7,10-Hexadecatrienoyl Coenzyme A -> 2,7,10-Hexadecatrienoyl Coenzyme A  (mitochondria)
   Genes: ECI1
   Evidence: PMID 15351645

172. Fatty Acid Beta Oxidation (C16:3->C14:2), Mitochondrial (MAR05208)
   CoA + H2O + NAD+ + 2,7,10-Hexadecatrienoyl Coenzyme A -> acetyl-CoA + H+ + NADH + 5,8-Tetradecadienoyl Coenzyme A  (mitochondria)
   Genes: HADHA and HADHB
   Evidence: PMID 20195903, 20490924, 17143551

173. Fatty Acid Beta Oxidation (C14:2->C12:2), Mitochondrial (MAR05123)
   CoA + FAD + H2O + NAD+ + 5,8-Tetradecadienoyl Coenzyme A -> acetyl-CoA + FADH2 + H+ + NADH + 3,6-Dodecadienoyl Coenzyme A  (mitochondria)
   Genes: ACADVL and HADHA and HADHB
   Evidence: PMID 20195903, 20490924, 17143551

174. Isomerization (C12:2), Mitochondrial (MAR05075)
   3,6-Dodecadienoyl Coenzyme A -> 2,6-Dodecadienoyl Coenzyme A  (mitochondria)
   Genes: ECI1
   Evidence: PMID 15351645

175. Fatty Acid Beta Oxidation (C12:2->C10:1), Mitochondrial (MAR05072)
   CoA + H2O + NAD+ + 2,6-Dodecadienoyl Coenzyme A -> 4-cis-decenoyl-CoA + acetyl-CoA + H+ + NADH  (mitochondria)
   Genes: ECHS1 and HADH and ACAA2
   Evidence: PMID 20195903, 20490924, 17143551

176. Acyl Coenzyme A Oxidase (MAR04003), EC 1.3.3.6
   4-cis-decenoyl-CoA + O2 -> 2-trans-4-cis-decadienoyl-CoA + H2O2  (mitochondria)
   Genes: ACOX1
   Evidence: PMID 11356164, 7775433

177. Reduction (C10:2->C10:1), Mitochondrial (MAR04970)
   2-trans-4-cis-decadienoyl-CoA + H+ + NADPH -> NADP+ + trans-3-decenoyl-CoA  (mitochondria)
   Genes: DECR1
   Evidence: PMID 7818482

178. Beta Oxidation Fatty Acid (MAR00922), EC 4.2.1.74
   (8Z,11Z,14Z,17Z)-eicosatetraenoyl-CoA + CoA + FAD + H2O + NAD+ -> (6Z,9Z,12Z,15Z)-octadecatetraenoyl-CoA + acetyl-CoA + FADH2 + H+ + NADH  (mitochondria)
   Genes: ACADM or ACADS

179. Beta Oxidation of Fatty Acid (MAR00818), EC 4.2.1.74
   (6Z,9Z,12Z,15Z)-octadecatetraenoyl-CoA + 5 CoA + FAD + 5 H2O + 5 NAD+ -> 5 acetyl-CoA + FADH2 + 5 H+ + 5 NADH + octanoyl-CoA  (mitochondria)
   Genes: ACADM or ACADS

180. Fatty Acid Beta Oxidation (C18:4->C16:4), Mitochondrial (MAR05365)
   (6Z,9Z,12Z,15Z)-octadecatetraenoyl-CoA + CoA + FAD + H2O + NAD+ -> acetyl-CoA + FADH2 + H+ + NADH + 4,7,10,13-Hexadecatetraenoyl Coenzyme A  (mitochondria)
   Genes: ACADVL and HADHA and HADHB
   Evidence: PMID 20195903, 20490924, 17143551

181. Fatty Acid Beta Oxidation (C16:4->C16:5), Mitochondrial (MAR05298)
   FAD + 4,7,10,13-Hexadecatetraenoyl Coenzyme A -> FADH2 + 2,4,7,10,13-Hexadecapentaenoyl Coenzyme A  (mitochondria)
   Genes: ACADVL
   Evidence: PMID 17374501

182. Fatty Acid Beta Oxidation (C16:5->C16:4), Mitochondrial (MAR05312)
   H+ + NADPH + 2,4,7,10,13-Hexadecapentaenoyl Coenzyme A -> NADP+ + 3,7,10,13-Hexadecatetraenoyl Coenzyme A  (mitochondria)
   Genes: DECR1
   Evidence: PMID 7818482

183. Isomerization (C16:4), Mitochondrial (MAR05306)
   3,7,10,13-Hexadecatetraenoyl Coenzyme A -> 2,7,10,13-Hexadecatetraenoyl Coenzyme A  (mitochondria)
   Genes: ECI1
   Evidence: PMID 15351645

184. Fatty Acid Beta Oxidation (C16:4->C14:3), Mitochondrial (MAR05242)
   CoA + H2O + NAD+ + 2,7,10,13-Hexadecatetraenoyl Coenzyme A -> acetyl-CoA + H+ + NADH + 5,8,11-Tetradecatrienoyl Coenzyme A  (mitochondria)
   Genes: HADHA and HADHB
   Evidence: PMID 20195903, 20490924, 17143551

185. Beta Oxidation of Long Chain Fatty Acid (MAR00930), EC 4.2.1.74
   (7Z,10Z,13Z,16Z)-docosatetraenoyl-CoA + CoA + FAD + H2O + NAD+ -> acetyl-CoA + arachidonyl-CoA + FADH2 + H+ + NADH  (mitochondria)
   Genes: ACADM or ACADS

186. Beta Oxidation of Long Chain Fatty Acid (MAR00916), EC 1.3.99.3
   arachidonyl-CoA + 9 CoA + 5 FAD + 9 H2O + 9 NAD+ -> 10 acetyl-CoA + 5 FADH2 + 9 H+ + 9 NADH  (mitochondria)
   Genes: ACADM or ACADS
   Evidence: PMID 2565344, 3035565

187. Beta Oxidation of Long Chain Fatty Acid (MAR00965), EC 4.2.1.74
   (4Z,7Z,10Z,13Z,16Z)-docosapentaenoyl-CoA + CoA + H2O + NAD+ + O2 -> (5Z,8Z,11Z,14Z,17Z)-eicosapentaenoyl-CoA + acetyl-CoA + H+ + H2O2 + NADH  (mitochondria)
   Genes: ACADM or ACADS

188. Beta Oxidation of Fatty Acid (MAR00923), EC 4.2.1.74
   (5Z,8Z,11Z,14Z,17Z)-eicosapentaenoyl-CoA + CoA + H2O + NAD+ -> (6Z,9Z,12Z,15Z)-octadecatetraenoyl-CoA + acetyl-CoA + H+ + NADH  (mitochondria)
   Genes: ACADM or ACADS

189. Beta Oxidation of Long Chain Fatty Acid (MAR00970), EC 4.2.1.74
   (4Z,7Z,10Z,13Z,16Z,19Z)-docosahexaenoyl-CoA + CoA + H2O + NAD+ -> (5Z,8Z,11Z,14Z,17Z)-eicosapentaenoyl-CoA + acetyl-CoA + H+ + NADH  (mitochondria)
   Genes: ACADM or ACADS
   Evidence: PMID 2565344, 3035565

190. Beta Oxidation of Long Chain Fatty Acid (MAR00975), EC 4.2.1.74
   (15Z)-tetracosenoyl-CoA + 3 CoA + 3 H2O + 3 NAD+ + 3 O2 -> 3 acetyl-CoA + 3 H+ + 3 H2O2 + 3 NADH + oleoyl-CoA  (peroxisome)
   Genes: (ACAA1 and HSD17B4 and ACOX1) or (ACAA1 and EHHADH and ACOX1)

191. Acetyl Coenzyme A C-Acyltransferase (MAR03483), EC 2.3.1.16
   3-oxo-all-cis-6,9,12,15,18-tetracosapentaenoyl-CoA + CoA + 2 H+ <-> acetyl-CoA + (7Z,10Z,13Z,16Z)-docosatetraenoyl-CoA  (peroxisome)
   Genes: ACAA1
   Evidence: PMID 11734209

192. Beta Oxidation of Long Chain Fatty Acid (MAR00952), EC 4.2.1.74
   CoA + H2O + NAD+ + O2 + (7Z,10Z,13Z,16Z)-docosatetraenoyl-CoA -> acetyl-CoA + arachidonyl-CoA + H+ + H2O2 + NADH  (peroxisome)
   Genes: (ACAA1 and HSD17B4 and ACOX1) or (ACAA1 and EHHADH and ACOX1)

193. Palmitoyl Coenzyme A:L-Carnitine O-Palmitoyltransferase (MAR02123), EC 2.3.1.21
   arachidonyl-CoA + L-carnitine -> CoA + arachidonyl-carnitine  (peroxisome)
   Genes: CPT1A and CPT2
   Evidence: PMID 1735445, 1988962, 2355017, 6361812, 7892212

194. Beta Oxidation of Long Chain Fatty Acid (MAR00977), EC 4.2.1.74
   (9Z,12Z,15Z,18Z)-tetracosatetraenoyl-CoA + CoA + H2O + NAD+ + O2 -> acetyl-CoA + H+ + H2O2 + NADH + (7Z,10Z,13Z,16Z)-docosatetraenoyl-CoA  (peroxisome)
   Genes: (ACAA1 and HSD17B4 and ACOX1) or (ACAA1 and EHHADH and ACOX1)

195. Beta Oxidation of Long Chain Fatty Acid (MAR00978), EC 4.2.1.74
   (9Z,12Z,15Z,18Z,21Z)-tetracosapentaenoyl-CoA + CoA + H2O + NAD+ + O2 -> acetyl-CoA + H+ + H2O2 + NADH + (7Z,10Z,13Z,16Z,19Z)-docosapentaenoyl-CoA  (peroxisome)
   Genes: (ACAA1 and HSD17B4 and ACOX1) or (ACAA1 and EHHADH and ACOX1)

196. Beta Oxidation of Long Chain Fatty Acid (MAR00982), EC 4.2.1.74
   (6Z,9Z,12Z,15Z,18Z)-tetracosapentaenoyl-CoA + CoA + H2O + NAD+ + O2 -> (4Z,7Z,10Z,13Z,16Z)-docosapentaenoyl-CoA + acetyl-CoA + H+ + H2O2 + NADH  (peroxisome)
   Genes: (ACAA1 and HSD17B4 and ACOX1) or (ACAA1 and EHHADH and ACOX1)

197. Beta Oxidation of Long Chain Fatty Acid (MAR00968), EC 4.2.1.74
   (4Z,7Z,10Z,13Z,16Z)-docosapentaenoyl-CoA + CoA + H2O + NAD+ + O2 -> acetyl-CoA + H+ + H2O2 + NADH + (5Z,8Z,11Z,14Z,17Z)-eicosapentaenoyl-CoA  (peroxisome)
   Genes: (ACAA1 and HSD17B4 and ACOX1) or (ACAA1 and EHHADH and ACOX1)

198. Beta Oxidation of Long Chain Fatty Acid (MAR00927), EC 4.2.1.74
   CoA + H2O + NAD+ + (5Z,8Z,11Z,14Z,17Z)-eicosapentaenoyl-CoA -> acetyl-CoA + H+ + NADH + (6Z,9Z,12Z,15Z)-octadecatetraenoyl-CoA  (peroxisome)
   Genes: (ACAA1 and EHHADH and ACOX1) or (ACAA1 and HSD17B4 and ACOX1)

199. Beta Oxidation of Long Chain Fatty Acid (MAR00833), EC 4.2.1.74
   5 CoA + 5 H2O + 5 NAD+ + O2 + (6Z,9Z,12Z,15Z)-octadecatetraenoyl-CoA -> 5 acetyl-CoA + 5 H+ + H2O2 + 5 NADH + octanoyl-CoA  (peroxisome)
   Genes: (ACAA1 and HSD17B4 and ACOX1) or (ACAA1 and EHHADH and ACOX1)

200. Fatty Acid Beta Oxidation (C8->C6), Peroxisomal (MAR06344)
   CoA + H2O + NAD+ + O2 + octanoyl-CoA -> acetyl-CoA + H+ + H2O2 + hexanoyl-CoA + NADH  (peroxisome)
   Genes: ACAA1 and EHHADH and HSD17B4 and ACOX1
   Evidence: PMID 11411544

201. Fatty Acid Beta Oxidation (C6->C4), Peroxisomal (MAR06284)
   CoA + H2O + hexanoyl-CoA + NAD+ + O2 -> acetyl-CoA + butyryl-CoA + H+ + H2O2 + NADH  (peroxisome)
   Genes: ACAA1 and EHHADH and HSD17B4 and ACOX1
   Evidence: PMID 11356164

202. Acylcoa Hydrolase, Peroxisome (MAR10377)
   H2O + hexanoyl-CoA -> CoA + H+ + Hexanoate (N-C6:0)  (peroxisome) Closed in the default model.

203. Fatty Acid Beta Oxidation (C18:4->C16:4), Peroxisomal (MAR05366)
   CoA + H2O + NAD+ + O2 + (6Z,9Z,12Z,15Z)-octadecatetraenoyl-CoA -> acetyl-CoA + H+ + H2O2 + NADH + 4,7,10,13-Hexadecatetraenoyl Coenzyme A  (peroxisome)
   Genes: ACAA1 and EHHADH and HSD17B4 and ACOX1
   Evidence: PMID 20558530

204. Fatty Acid Beta Oxidation (C16:4->C16:5), Peroxisomal (MAR05300)
   O2 + 4,7,10,13-Hexadecatetraenoyl Coenzyme A -> H2O2 + 2,4,7,10,13-Hexadecapentaenoyl Coenzyme A  (peroxisome)
   Genes: ACOX1
   Evidence: PMID 18536048, 17458872

205. Fatty Acid Beta Oxidation (C16:5->C16:4), Peroxisomal (MAR05321)
   H+ + NADPH + 2,4,7,10,13-Hexadecapentaenoyl Coenzyme A -> NADP+ + 3,7,10,13-Hexadecatetraenoyl Coenzyme A  (peroxisome)
   Genes: DECR2
   Evidence: PMID 11514237

206. Isomerization (C16:4), Peroxisomal (MAR05309)
   3,7,10,13-Hexadecatetraenoyl Coenzyme A -> 2,7,10,13-Hexadecatetraenoyl Coenzyme A  (peroxisome)
   Genes: EHHADH or ECI2
   Evidence: PMID 1495956, 2303409, 10419495, 3582650

207. Fatty Acid Beta Oxidation (C16:4->C14:3), Peroxisomal (MAR05256)
   CoA + H2O + NAD+ + 2,7,10,13-Hexadecatetraenoyl Coenzyme A -> acetyl-CoA + H+ + NADH + 5,8,11-Tetradecatrienoyl Coenzyme A  (peroxisome)
   Genes: ACAA1 and EHHADH and HSD17B4
   Evidence: PMID 7876265, 20558530

208. Fatty Acid Beta Oxidation (C14:3->C12:3), Peroxisomal (MAR05178)
   CoA + H2O + NAD+ + O2 + 5,8,11-Tetradecatrienoyl Coenzyme A -> acetyl-CoA + H+ + H2O2 + NADH + 3,6,9-Dodecatrienoyl Coenzyme A  (peroxisome)
   Genes: ACAA1 and EHHADH and HSD17B4 and ACOX1
   Evidence: PMID 20558530

209. Isomerization (C12:3), Peroxisomal (MAR05093)
   3,6,9-Dodecatrienoyl Coenzyme A -> 2,6,9-Dodecatrienoyl Coenzyme A  (peroxisome)
   Genes: EHHADH or ECI2
   Evidence: PMID 1495956, 2303409, 10419495, 3582650

210. Fatty Acid Beta Oxidation (C12:3->C10:2), Peroxisomal (MAR05086)
   CoA + H2O + NAD+ + 2,6,9-Dodecatrienoyl Coenzyme A -> acetyl-CoA + H+ + NADH + 4,7-Decadienoyl Coenzyme A  (peroxisome)
   Genes: ACAA1 and EHHADH and HSD17B4
   Evidence: PMID 20558530, 20064629

211. Fatty Acid Beta Oxidation (C10:2->C10:3), Peroxisomal (MAR04981)
   O2 + 4,7-Decadienoyl Coenzyme A -> H2O2 + 2,4,7-Decatrienoyl Coenzyme A  (peroxisome)
   Genes: ACOX1
   Evidence: PMID 18536048, 17458872

212. Fatty Acid Beta Oxidation (C10:3->C10:2), Peroxisomal (MAR05017)
   H+ + NADPH + 2,4,7-Decatrienoyl Coenzyme A -> NADP+ + 3,7-Decadienoyl Coenzyme A  (peroxisome)
   Genes: DECR2
   Evidence: PMID 11514237

213. Isomerization (C10:2), Peroxisomal (MAR04991)
   3,7-Decadienoyl Coenzyme A -> 2,7-Decadienoyl Coenzyme A  (peroxisome)
   Genes: EHHADH or ECI2
   Evidence: PMID 1495956, 2303409, 10419495, 3582650

214. Fatty Acid Beta Oxidation (C10:2->C8:1), Peroxisomal (MAR04987)
   CoA + H2O + NAD+ + 2,7-Decadienoyl Coenzyme A -> acetyl-CoA + H+ + NADH + 5-Octenoyl Coenzyme A  (peroxisome)
   Genes: ACAA1 and EHHADH and HSD17B4
   Evidence: PMID 20558530

215. Fatty Acid Beta Oxidation (C8:1->C6:1), Peroxisomal (MAR06322)
   CoA + H2O + NAD+ + O2 + 5-Octenoyl Coenzyme A -> acetyl-CoA + H+ + H2O2 + NADH + 3-Hexenoyl Coenzyme A  (peroxisome)
   Genes: ACAA1 and EHHADH and HSD17B4 and ACOX1
   Evidence: PMID 20558530

216. Isomerization (C6:1), Peroxisomal (MAR06282)
   3-Hexenoyl Coenzyme A -> (2E)-hexenoyl-CoA  (peroxisome)
   Genes: EHHADH or ECI2
   Evidence: PMID 1495956, 2303409, 10419495, 3582650

217. Fatty Acid Beta Oxidation (C6:1->C4:0), Peroxisomal (MAR06280)
   (2E)-hexenoyl-CoA + CoA + H2O + NAD+ -> acetyl-CoA + butyryl-CoA + H+ + NADH  (peroxisome)
   Genes: ACAA1 and EHHADH and HSD17B4
   Evidence: PMID 20064629

218. Fatty Acid Beta Oxidation (C22:5->C22:6), Peroxisomal (MAR05382)
   (4Z,7Z,10Z,13Z,16Z)-docosapentaenoyl-CoA + O2 -> H2O2 + 2,4,7,10,13,16-Docosahexenoyl Coenzyme A  (peroxisome)
   Genes: ACOX1
   Evidence: PMID 18536048, 17458872

219. Fatty Acid Beta Oxidation (C22:6->C22:5), Peroxisomal (MAR05405)
   H+ + NADPH + 2,4,7,10,13,16-Docosahexenoyl Coenzyme A -> NADP+ + 3,7,10,13,16-Docosapentenoyl Coenzyme A  (peroxisome)
   Genes: DECR2
   Evidence: PMID 11514237

220. Isomerization (C22:5), Peroxisomal (MAR05402)
   3,7,10,13,16-Docosapentenoyl Coenzyme A -> 2,7,10,13,16-Docosapentenoyl Coenzyme A  (peroxisome)
   Genes: EHHADH or ECI2
   Evidence: PMID 1495956, 2303409, 10419495, 3582650

221. Fatty Acid Beta Oxidation (C22:5->C20:4), Peroxisomal (MAR05379)
   CoA + H2O + NAD+ + 2,7,10,13,16-Docosapentenoyl Coenzyme A -> acetyl-CoA + H+ + NADH + 5,8,11,14-Eicosatetraenoyl Coenzyme A  (peroxisome)
   Genes: ACAA1 and EHHADH and HSD17B4
   Evidence: PMID 20064629

222. Fatty Acid Beta Oxidation (C20:4->C20:5), Peroxisomal (MAR05374)
   O2 + 5,8,11,14-Eicosatetraenoyl Coenzyme A -> H2O2 + 2,5,8,11,14-Eicosapentaenoyl Coenzyme A  (peroxisome)
   Genes: ACOX1
   Evidence: PMID 18536048, 17458872

223. Fatty Acid Beta Oxidation (C20:5->C18:4), Peroxisomal (MAR05375)
   CoA + H2O + NAD+ + 2,5,8,11,14-Eicosapentaenoyl Coenzyme A -> acetyl-CoA + H+ + NADH + 3,6,9,12-Octadecatetraenoyl Coenzyme A  (peroxisome)
   Genes: ACAA1 and EHHADH and HSD17B4
   Evidence: PMID 20064629

224. Isomerization (C18:4), Peroxisomal (MAR05368)
   3,6,9,12-Octadecatetraenoyl Coenzyme A -> 2,6,9,12-Octadecatetraenoyl Coenzyme A  (peroxisome)
   Genes: EHHADH or ECI2
   Evidence: PMID 1495956, 2303409, 10419495, 3582650

225. Fatty Acid Beta Oxidation (C18:4->C16:3), Peroxisomal (MAR05364)
   CoA + H2O + NAD+ + 2,6,9,12-Octadecatetraenoyl Coenzyme A -> acetyl-CoA + H+ + NADH + 4,7,10-Hexadecatrienoyl Coenzyme A  (peroxisome)
   Genes: ACAA1 and EHHADH and HSD17B4
   Evidence: PMID 20064629

226. Fatty Acid Beta Oxidation (C16:3->C16:4), Peroxisomal (MAR05196)
   O2 + 4,7,10-Hexadecatrienoyl Coenzyme A -> H2O2 + 2,4,7,10-Hexadecatetraenoyl Coenzyme A  (peroxisome)
   Genes: ACOX1
   Evidence: PMID 18536048, 17458872

227. Fatty Acid Beta Oxidation (C16:4->C16:3), Peroxisomal (MAR05293)
   H+ + NADPH + 2,4,7,10-Hexadecatetraenoyl Coenzyme A -> NADP+ + 3,7,10-Hexadecatrienoyl Coenzyme A  (peroxisome)
   Genes: DECR2
   Evidence: PMID 11514237

228. Isomerization (C16:3), Peroxisomal (MAR05235)
   3,7,10-Hexadecatrienoyl Coenzyme A -> 2,7,10-Hexadecatrienoyl Coenzyme A  (peroxisome)
   Genes: EHHADH or ECI2
   Evidence: PMID 1495956, 2303409, 10419495, 3582650

229. Fatty Acid Beta Oxidation (C16:3->C14:2), Peroxisomal (MAR05193)
   CoA + H2O + NAD+ + 2,7,10-Hexadecatrienoyl Coenzyme A -> acetyl-CoA + H+ + NADH + 5,8-Tetradecadienoyl Coenzyme A  (peroxisome)
   Genes: ACAA1 and EHHADH and HSD17B4
   Evidence: PMID 20558530

230. Fatty Acid Beta Oxidation (C14:2->C12:2), Peroxisomal (MAR05175)
   CoA + H2O + NAD+ + O2 + 5,8-Tetradecadienoyl Coenzyme A -> acetyl-CoA + H+ + H2O2 + NADH + 3,6-Dodecadienoyl Coenzyme A  (peroxisome)
   Genes: ACAA1 and EHHADH and HSD17B4 and ACOX1
   Evidence: PMID 20558530

231. Isomerization (C12:2), Peroxisomal (MAR05081)
   3,6-Dodecadienoyl Coenzyme A -> 2,6-Dodecadienoyl Coenzyme A  (peroxisome)
   Genes: EHHADH or ECI2
   Evidence: PMID 1495956, 2303409, 10419495, 3582650

232. Fatty Acid Beta Oxidation (C12:2->C10:1), Peroxisomal (MAR06483)
   CoA + H2O + NAD+ + 2,6-Dodecadienoyl Coenzyme A -> 4-cis-decenoyl-CoA + acetyl-CoA + H+ + NADH  (peroxisome)
   Genes: ACAA1 and EHHADH and HSD17B4
   Evidence: PMID 20558530

233. RE1519X (MAR02818), EC 1.3.99.13
   4-cis-decenoyl-CoA + FAD -> 2-trans-4-cis-decadienoyl-CoA + FADH2  (peroxisome)
   Genes: ACOX3 or ACOX1
   Evidence: PMID 10407780, 11356167, 8973539

234. Fatty Acid Beta Oxidation (C10:2->C10:1), Peroxisomal (MAR04974)
   2-trans-4-cis-decadienoyl-CoA + H+ + NADPH -> NADP+ + trans-3-decenoyl-CoA  (peroxisome)
   Genes: DECR2
   Evidence: PMID 11514237

235. Fatty Acid Beta Oxidation (C10:1->C10:2), Peroxisomal (MAR04966)
   4-cis-decenoyl-CoA + O2 -> 2-trans-4-cis-decadienoyl-CoA + H2O2  (peroxisome)
   Genes: ACOX1
   Evidence: PMID 18536048, 17458872

236. Beta Oxidation of Long Chain Fatty Acid (MAR01001), EC 4.2.1.74
   (6Z,9Z,12Z,15Z,18Z,21Z)-tetracosahexaenoyl-CoA + CoA + H2O + NAD+ + O2 -> (4Z,7Z,10Z,13Z,16Z,19Z)-docosahexaenoyl-CoA + acetyl-CoA + H+ + H2O2 + NADH  (peroxisome)
   Genes: (ACAA1 and HSD17B4 and ACOX1) or (ACAA1 and EHHADH and ACOX1)

237. Beta Oxidation of Long Chain Fatty Acid (MAR00972), EC 4.2.1.74
   (4Z,7Z,10Z,13Z,16Z,19Z)-docosahexaenoyl-CoA + CoA + H2O + NAD+ -> acetyl-CoA + H+ + NADH + (5Z,8Z,11Z,14Z,17Z)-eicosapentaenoyl-CoA  (peroxisome)
   Genes: (ACAA1 and HSD17B4 and ACOX1) or (ACAA1 and EHHADH and ACOX1)

238. Beta Oxidation of Long Chain Fatty Acid (MAR01005), EC 4.2.1.74
   CoA + H2O + hexacosanoyl-CoA + NAD+ + O2 -> acetyl-CoA + H+ + H2O2 + NADH + tetracosanoyl-CoA  (peroxisome)
   Genes: (ACAA1 and HSD17B4 and ACOX1) or (ACAA1 and EHHADH and ACOX1)

239. Beta Oxidation of Long Chain Fatty Acid (MAR00974), EC 4.2.1.74
   2 CoA + 2 H2O + 2 NAD+ + 2 O2 + tetracosanoyl-CoA -> 2 acetyl-CoA + eicosanoyl-CoA + 2 H+ + 2 H2O2 + 2 NADH  (peroxisome)
   Genes: (ACAA1 and HSD17B4 and ACOX1) or (ACAA1 and EHHADH and ACOX1)

240. Beta Oxidation of Long Chain Fatty Acid (MAR00872), EC 4.2.1.74
   CoA + eicosanoyl-CoA + H2O + NAD+ + O2 -> acetyl-CoA + H+ + H2O2 + NADH + stearoyl-CoA  (peroxisome)
   Genes: (ACAA1 and HSD17B4 and ACOX1) or (ACAA1 and EHHADH and ACOX1)

241. Beta Oxidation of Long Chain Fatty Acid (MAR00777), EC 2.3.1.16
   CoA + H2O + NAD+ + O2 + stearoyl-CoA -> acetyl-CoA + H+ + H2O2 + NADH + palmitoyl-CoA  (peroxisome)
   Genes: (ACAA1 and HSD17B4 and ACOX1) or (ACAA1 and EHHADH and ACOX1)

242. Beta Oxidation of Long Chain Fatty Acid (MAR00759), EC 4.2.1.74
   4 CoA + 4 H2O + 4 NAD+ + 4 O2 + palmitoyl-CoA -> 4 acetyl-CoA + 4 H+ + 4 H2O2 + 4 NADH + octanoyl-CoA  (peroxisome)
   Genes: (ACAA1 and HSD17B4 and ACOX1) or (ACAA1 and EHHADH and ACOX1)

243. Palmitoyl Coenzyme A:L-Carnitine O-Palmitoyltransferase (MAR02121), EC 2.3.1.21
   L-carnitine + palmitoyl-CoA <-> CoA + L-palmitoylcarnitine  (peroxisome)
   Genes: CPT1A and CPT2
   Evidence: PMID 1735445, 1988962, 2355017, 6361812, 7892212

244. Fatty Acid Beta Oxidation (C16->C14), Peroxisomal (MAR05327)
   CoA + H2O + NAD+ + O2 + palmitoyl-CoA -> acetyl-CoA + H+ + H2O2 + myristoyl-CoA + NADH  (peroxisome)
   Genes: ACAA1 and EHHADH and HSD17B4 and ACOX1
   Evidence: PMID 11411544, 7876265

245. Fatty Acid Beta Oxidation (C14->C12), Peroxisomal (MAR05180)
   CoA + H2O + myristoyl-CoA + NAD+ + O2 -> acetyl-CoA + H+ + H2O2 + lauroyl-CoA + NADH  (peroxisome)
   Genes: ACAA1 and EHHADH and HSD17B4 and ACOX1
   Evidence: PMID 11411544

246. Fatty Acid Beta Oxidation (C12->C10), Peroxisomal (MAR05097)
   CoA + H2O + lauroyl-CoA + NAD+ + O2 -> acetyl-CoA + decanoyl-CoA + H+ + H2O2 + NADH  (peroxisome)
   Genes: ACAA1 and EHHADH and HSD17B4 and ACOX1
   Evidence: PMID 11411544

247. Fatty Acid Beta Oxidation (C10->C8), Peroxisomal (MAR05025)
   CoA + decanoyl-CoA + H2O + NAD+ + O2 -> acetyl-CoA + H+ + H2O2 + NADH + octanoyl-CoA  (peroxisome)
   Genes: ACAA1 and EHHADH and HSD17B4 and ACOX1
   Evidence: PMID 11411544

248. Fatty Acid Beta Oxidation (C24->C22), Peroxisomal (MAR05431)
   CoA + H2O + NAD+ + O2 + tetracosanoyl-CoA -> acetyl-CoA + docosanoyl-CoA + H+ + H2O2 + NADH  (peroxisome)
   Genes: ACAA1 and EHHADH and HSD17B4 and ACOX1
   Evidence: PMID 2117919

249. Fatty Acid Beta Oxidation (C22->C20), Peroxisomal (MAR05421)
   CoA + docosanoyl-CoA + H2O + NAD+ + O2 -> acetyl-CoA + eicosanoyl-CoA + H+ + H2O2 + NADH  (peroxisome)
   Genes: ACAA1 and EHHADH and HSD17B4 and ACOX1
   Evidence: PMID 11124748

250. Heptadecanoate Transport into the Mitochondria (MAR01452), EC 1.1.1.88
   heptadecanoylcarnitine [cytosol] <-> heptadecanoylcarnitine [mitochondria]
   Genes: SLC25A20
   Evidence: PMID 14598172

251. Lecithin-Cholesterol Acyltransferase (MAR01475), EC 2.3.1.43
   cholesterol + PC-LD pool -> cholesterol-ester pool + 2-lysolecithin pool  (extracellular)
   Genes: LCAT
   Evidence: PMID 11435418, 11966470 Closed in the default model.

252. Transport into the Mitochondria (Carnitine) (MAR01486), EC 4.4.1.5
   (6Z,9Z)-octadecadienoylcarnitine [cytosol] <-> (6Z,9Z)-octadecadienoylcarnitine [mitochondria]
   Genes: SLC25A20

253. Transport into the Mitochondria (Carnitine) (MAR01487)
   linoleic-carnitine [cytosol] <-> linoleic-carnitine [mitochondria]
   Genes: SLC25A20

254. Transport into the Mitochondria (Carnitine) (MAR01492)
   gamma-linolenoylcarnitine [cytosol] <-> gamma-linolenoylcarnitine [mitochondria]
   Genes: SLC25A20

255. Transport into the Cytosol from Peroxisome (Carnitine) (MAR01587)
   O-propanoylcarnitine [peroxisome] -> O-propanoylcarnitine [cytosol]
   Evidence: PMID 7654220 Closed in the default model.

256. Transport into the Mitochondria from Cytosol (Carnitine) (MAR01588)
   O-propanoylcarnitine [cytosol] <-> O-propanoylcarnitine [mitochondria]
   Genes: SLC25A20
   Evidence: PMID 7654220

257. Pentadecanoate Transport into the Mitochondria (MAR01671), EC 4.2.1.17
   pentadecanoylcarnitine [cytosol] <-> pentadecanoylcarnitine [mitochondria]
   Genes: SLC25A20
   Evidence: PMID 14598172

258. Transport into the Mitochondria (Carnitine) (MAR01721), EC 2.4.99.7
   (6Z,9Z,12Z,15Z)-octadecatetraenoylcarnitine [cytosol] <-> (6Z,9Z,12Z,15Z)-octadecatetraenoylcarnitine [mitochondria]
   Genes: SLC25A20

259. Transport into the Mitochondria (Carnitine) (MAR01755)
   (9Z,12Z,15Z,18Z,21Z)-tetracosapentaenoylcarnitine [cytosol] <-> (9Z,12Z,15Z,18Z,21Z)-tetracosapentaenoylcarnitine [mitochondria]
   Genes: SLC25A20

260. Transport into the Mitochondria (Carnitine) (MAR01763), EC 3.6.1.15
   (6Z,9Z,12Z,15Z,18Z)-tetracosapentaenoylcarnitine [cytosol] <-> (6Z,9Z,12Z,15Z,18Z)-tetracosapentaenoylcarnitine [mitochondria]
   Genes: SLC25A20

261. Transport into the Mitochondria (Carnitine) (MAR01775)
   (9Z,12Z,15Z,18Z)-tetracosatetraenoylcarnitine [cytosol] <-> (9Z,12Z,15Z,18Z)-tetracosatetraenoylcarnitine [mitochondria]
   Genes: SLC25A20

262. Transport into the Mitochondria (Carnitine) (MAR01799), EC 1.11.1.7
   (5Z,8Z,11Z,14Z,17Z)-eicosapentaenoylcarnitine [cytosol] <-> (5Z,8Z,11Z,14Z,17Z)-eicosapentaenoylcarnitine [mitochondria]
   Genes: SLC25A20

263. Transport into the Mitochondria (Carnitine) (MAR01814), EC 2.7.1.28
   tetradecenoylcarnitine(5) [cytosol] <-> tetradecenoylcarnitine(5) [mitochondria]
   Genes: SLC25A20

264. Palmitoyl Coenzyme A:L-Carnitine O-Palmitoyltransferase (MAR02122), EC 2.3.1.21
   L-carnitine + linoleoyl-CoA -> CoA + linoleic-carnitine  (peroxisome)
   Genes: CPT1A and CPT2
   Evidence: PMID 1735445, 1988962, 2355017, 6361812, 7892212

265. Long-Chain-Fatty-Acid---Coa Ligase (MAR02310), EC 6.2.1.3
   ATP + CoA + palmitolate -> AMP + PPi + (2E)-hexadecenoyl-CoA  (endoplasmic reticulum)
   Genes: ACSL4 or ACSL3 or ACSBG2 or SLC27A2 or ACSL1 or ACSL6 or ACSL5
   Evidence: PMID 8584017

266. Long-Chain-Fatty-Acid---Coa Ligase (MAR02312), EC 6.2.1.3
   ATP + CoA + palmitolate -> AMP + PPi + (2E)-hexadecenoyl-CoA  (cytosol)
   Genes: ACSL4 or ACSL3 or ACSBG2 or SLC27A2 or ACSL1 or ACSL6 or ACSL5
   Evidence: PMID 8584017 Closed in the default model.

267. Long-Chain-Fatty-Acid---Coa Ligase (MAR02313), EC 6.2.1.3
   ATP + CoA + 8 H+ + stearidonic acid -> AMP + PPi + stearoyl-CoA  (endoplasmic reticulum)
   Genes: ACSL4 or ACSL3 or ACSBG2 or SLC27A2 or ACSL1 or ACSL6 or ACSL5
   Evidence: PMID 8584017

268. Long-Chain-Fatty-Acid---Coa Ligase (MAR02314), EC 6.2.1.3
   ATP + CoA + linolenate -> AMP + gamma-linolenoyl-CoA + PPi  (endoplasmic reticulum)
   Genes: ACSL4 or ACSL3 or ACSBG2 or SLC27A2 or ACSL1 or ACSL6 or ACSL5
   Evidence: PMID 8584017 Closed in the default model.

269. Long-Chain-Acyl Coenzyme A Dehydrogenase (MAR02381), EC 2.3.1.86
   3-oxooleoyl-CoA + CoA -> acetyl-CoA + palmitoleoyl-CoA  (mitochondria)
   Genes: (HADHB and ACAA2) or (ACAA1 and HADHB)

270. RE1516X (MAR02804), EC 1.3.99.13
   FAD + linoleoyl-CoA <-> FADH2 + trans,cis,cis-2,9,12-octadecatrienoyl-CoA  (peroxisome)
   Genes: ACOX3 or ACOX1
   Evidence: PMID 10407780, 11356167, 8973539

271. RE1517X (MAR02808), EC 1.3.99.13
   cis,cis-palmito-7,10-dienoyl-CoA + FAD <-> FADH2 + trans,cis,cis-2,7,10-hexadecatrienoyl-CoA  (peroxisome)
   Genes: ACOX3 or ACOX1
   Evidence: PMID 10407780, 11356167, 8973539

272. RE1518X (MAR02810), EC 1.3.99.13
   cis,cis-myristo-5,8-dienoyl-CoA + FAD <-> FADH2 + trans-2-cis,cis-5,8-tetradecatrienoyl-CoA  (peroxisome)
   Genes: ACOX3 or ACOX1
   Evidence: PMID 10407780, 11356167, 8973539

273. Long-Chain-Fatty-Acid- Coenzyme A Ligase (MAR03273), EC 6.2.1.3
   ATP + CoA + palmitolate -> AMP + palmitoleoyl-CoA + PPi  (mitochondria)
   Genes: ACSL4 or ACSL3 or ACSL1 or ACSL6 or ACSL5
   Evidence: PMID 10479480, 9784915 Closed in the default model.

274. RE2913X (MAR03276), EC 1.3.99.3
   FAD + palmitoleoyl-CoA <-> FADH2 + trans,cis-hexadeca-2,9-dienoyl-CoA  (peroxisome)
   Genes: ACOX3 or ACOX1
   Evidence: PMID 1047780, 11135616, 8973539

275. RE2914X (MAR03289), EC 1.3.99.3
   (7Z)-tetradecenoyl-CoA + FAD <-> FADH2 + trans,cis-myristo-2,7-dienoyl-CoA  (peroxisome)
   Genes: ACOX3 or ACOX1
   Evidence: PMID 1047780, 11135616, 8973539

276. Acyl Coenzyme A Oxidase (MAR03371), EC 1.3.3.6
   cis,cis-myristo-5,8-dienoyl-CoA + O2 -> H2O2 + trans-2-cis,cis-5,8-tetradecatrienoyl-CoA  (mitochondria)
   Genes: ACOX1
   Evidence: PMID 10407780, 7775433

277. Dodecenoyl Coenzyme A Isomerase (MAR03374), EC 5.3.3.8
   trans-2-cis,cis-5,8-tetradecatrienoyl-CoA <-> (3E,5Z,8Z)-Tetradecatrienoyl Coenzyme A  (mitochondria)
   Genes: EHHADH or ECI1 or ECI2
   Evidence: PMID 10407780, 7775433

278. RE3000M (MAR03376), EC 2.3.1.16
   (3E,5Z,8Z)-Tetradecatrienoyl Coenzyme A <-> Trans-2-Cis,Cis-4,8-Tetradecatrienoyl Coenzyme A  (mitochondria)
   Genes: ECH1
   Evidence: PMID 10407780, 7775433

279. 2,4-Dienoyl Coenzyme A Reductase (NADPH) (MAR03377), EC 1.3.1.34
   H+ + NADPH + Trans-2-Cis,Cis-4,8-Tetradecatrienoyl Coenzyme A <-> NADP+ + Trans-3-Cis-8-Tetradecadienoyl Coenzyme A  (mitochondria)
   Genes: DECR1
   Evidence: PMID 10407780, 7775433

280. Dodecenoyl Coenzyme A Isomerase (MAR03378), EC 5.3.3.8
   Trans-2-Cis-8-Tetradecadienoyl Coenzyme A <-> Trans-3-Cis-8-Tetradecadienoyl Coenzyme A  (mitochondria)
   Genes: EHHADH or ECI1 or ECI2
   Evidence: PMID 10407780, 7775433

281. Enoyl Coenzyme A Hydratase (MAR03379), EC 4.2.1.17
   H2O + Trans-2-Cis-8-Tetradecadienoyl Coenzyme A <-> (3S)-3-Hydroxy-Cis-8-Tetradecenoyl Coenzyme A  (mitochondria)
   Genes: HADHA or EHHADH or ECHS1 or HADHB
   Evidence: PMID 10407780, 7775433

282. 3-Hydroxyacyl Coenzyme A Dehydrogenase (MAR03380), EC 1.1.1.35
   NAD+ + (3S)-3-Hydroxy-Cis-8-Tetradecenoyl Coenzyme A <-> H+ + NADH + 3-Oxo-Cis-8-Tetradecenoyl Coenzyme A  (mitochondria)
   Genes: HSD17B10 or EHHADH or HSD17B4 or HADH
   Evidence: PMID 10407780, 7775433

283. Phytanate- Coenzyme A Ligase (MAR03389), EC 6.2.1.24
   ATP + CoA + phytanic acid <-> AMP + PPi + 3(S)-Phytanoyl Coenzyme A  (peroxisome)
   Genes: SLC27A2
   Evidence: PMID 11356164

284. Phytanoyl Coenzyme A Dioxygenase (MAR03384), EC 1.14.11.18
   AKG + O2 + 3(S)-Phytanoyl Coenzyme A -> CO2 + succinate + 3(S)-2-Hydroxyphytanoyl Coenzyme A  (peroxisome)
   Genes: PHYH
   Evidence: PMID 8954107

285. RE3072X (MAR03385), EC 1.2.1.3
   3(S)-2-Hydroxyphytanoyl Coenzyme A <-> 2(S)-pristanal + formyl-CoA  (peroxisome)
   Genes: HACL1
   Evidence: PMID 10468558

286. Long-Chain-Aldehyde Dehydrogenase (MAR03386), EC 1.2.1.48
   2(S)-pristanal + H2O + NAD+ <-> 2 H+ + NADH + pristanic acid  (peroxisome)
   Evidence: PMID 11356164, 9662422

287. Long-Chain-Fatty-Acid- Coenzyme A Ligase (MAR03387), EC 6.2.1.3
   ATP + CoA + pristanic acid -> (2S)-pristanoyl-CoA + AMP + PPi  (peroxisome)
   Genes: ACSL4 or ACSL3 or SLC27A2 or ACSL1 or ACSL6 or ACSL5
   Evidence: PMID 11060359, 11356164 Closed in the default model.

288. Fatty Acid Activation (C15), Peroxisomal (MAR05183)
   ATP + CoA + pristanic acid -> AMP + PPi + Pristanoyl Coenzyme A  (peroxisome)
   Genes: SLC27A2
   Evidence: PMID 11591435, 10198260

289. Peroxisomal Lumped Long Chain Fatty Acid Oxidation (MAR01600), EC 3.1.4.17
   3 CoA + 3 H2O + 3 NAD+ + 2 O2 + Pristanoyl Coenzyme A -> acetyl-CoA + 5 H+ + 2 H2O2 + 3 NADH + 2 propanoyl-CoA + 4,8-Dimethylnonanoyl Coenzyme A  (peroxisome)
   Genes: ACAA1 and ACOX3 and EHHADH and HSD17B4
   Evidence: PMID 11591435, 12814641, 15599942, 1679347, 7487879, 8188243

290. Carnitine Dimethyl Nonanoyl Transferase, Revsible, Peroxisomal (MAR00139), EC 2.3.1.7
   L-carnitine + 4,8-Dimethylnonanoyl Coenzyme A <-> CoA + 4,8-dimethylnonanoylcarnitine  (peroxisome)
   Genes: CROT or CRAT
   Evidence: PMID 15464416, 7829107

291. Peroxisomal Acyl Coenzyme A Thioesterase (MAR01674)
   H2O + Pristanoyl Coenzyme A -> CoA + H+ + pristanic acid  (peroxisome)
   Genes: ACOT2
   Evidence: PMID 10944470

292. Fatty Acid Beta Oxidation (C15Br->C13Br), Peroxisomal (MAR05184)
   CoA + H2O + NAD+ + O2 + Pristanoyl Coenzyme A -> 4,8,12-trimethyltridecanoyl-CoA + H+ + H2O2 + NADH + propanoyl-CoA  (peroxisome)
   Genes: ACAA1 and ACOX3 and EHHADH and HSD17B4
   Evidence: PMID 11591435

293. Fatty Acid Beta Oxidation (C13Br->C11Br), Peroxisomal (MAR05108)
   4,8,12-trimethyltridecanoyl-CoA + CoA + H2O + NAD+ + O2 -> acetyl-CoA + H+ + H2O2 + NADH + 2,6,10-Trimethyl Undecanoyl Coenzyme A  (peroxisome)
   Genes: ACAA1 and ACOX3 and EHHADH and HSD17B4
   Evidence: PMID 11591435

294. Fatty Acid Beta Oxidation (C11Br->C9Br), Peroxisomal (MAR05028)
   CoA + H2O + NAD+ + O2 + 2,6,10-Trimethyl Undecanoyl Coenzyme A -> H+ + H2O2 + NADH + propanoyl-CoA + 4,8-Dimethylnonanoyl Coenzyme A  (peroxisome)
   Genes: ACAA1 and ACOX3 and EHHADH and HSD17B4
   Evidence: PMID 11591435

295. RE3110R (MAR03399), EC 3.3.2.9
   (6Z,9Z,12Z,15Z)-octadecatetraenoyl-CoA + H+ + malonyl-CoA -> CO2 + CoA + 3-keto-eicosa-8,11,14,17-all-cis-tetraenoyl-CoA  (endoplasmic reticulum)
   Genes: ELOVL5 or ELOVL1 or ELOVL6 or ELOVL2
   Evidence: PMID 10970790

296. RE3112R (MAR03401), EC 3.1.3.59
   H+ + NADPH + 3-keto-eicosa-8,11,14,17-all-cis-tetraenoyl-CoA <-> NADP+ + 3(S)-hydroxy-all-cis-8,11,14,17-eicosatetraenoyl-CoA  (endoplasmic reticulum)
   Genes: ELOVL1
   Evidence: PMID 10970790

297. RE3113R (MAR03402)
   3(S)-hydroxy-all-cis-8,11,14,17-eicosatetraenoyl-CoA <-> H2O + eicosa-(2E,8Z,11Z,14Z,17Z)-pentaenoyl-CoA  (endoplasmic reticulum)
   Genes: ELOVL1
   Evidence: PMID 10970790

298. RE3106R (MAR03395)
   H+ + NADPH + eicosa-(2E,8Z,11Z,14Z,17Z)-pentaenoyl-CoA <-> (8Z,11Z,14Z,17Z)-eicosatetraenoyl-CoA + NADP+  (endoplasmic reticulum)
   Genes: ELOVL1
   Evidence: PMID 10970790

299. RE3170R (MAR03500)
   (8Z,11Z,14Z,17Z)-eicosatetraenoyl-CoA + H+ + malonyl-CoA -> CO2 + CoA + 3-oxo-docosa-10,13,16,19-all-cis-tetraenoyl-CoA  (endoplasmic reticulum)
   Genes: ELOVL5 or ELOVL1 or ELOVL6 or ELOVL2
   Evidence: PMID 10970790

300. RE3171R (MAR03502), EC 6.2.1.3
   H+ + NADPH + 3-oxo-docosa-10,13,16,19-all-cis-tetraenoyl-CoA <-> NADP+ + 3(S)-hydroxy-docosa-10,13,16,19-all-cis-tetraenoyl-CoA  (endoplasmic reticulum)
   Genes: ELOVL1
   Evidence: PMID 10970790

301. RE3172R (MAR03504)
   3(S)-hydroxy-docosa-10,13,16,19-all-cis-tetraenoyl-CoA <-> H2O + trans,cis,cis,cis,cis-2,10,13,16,19-docosapentaenoyl-CoA  (endoplasmic reticulum)
   Genes: ELOVL1
   Evidence: PMID 10970790

302. RE3169R (MAR03499), EC 1.1.1.35
   H+ + NADPH + trans,cis,cis,cis,cis-2,10,13,16,19-docosapentaenoyl-CoA <-> 10,13,16,19-docosatetraenoyl-CoA + NADP+  (endoplasmic reticulum)
   Genes: ELOVL1
   Evidence: PMID 10970790

303. RE3174R (MAR03516)
   10,13,16,19-docosatetraenoyl-CoA + H+ + malonyl-CoA -> CO2 + CoA + 3-oxo-tetracosa-12,15,18,21-all-cis-tetraenoyl-CoA  (endoplasmic reticulum)
   Genes: ELOVL5 or ELOVL1 or ELOVL6 or ELOVL2
   Evidence: PMID 10970790

304. RE3175R (MAR03518)
   H+ + NADPH + 3-oxo-tetracosa-12,15,18,21-all-cis-tetraenoyl-CoA <-> NADP+ + 3(S)-hydroxy-tetracosa-12,15,18,21-all-cis-tetraenoyl-CoA  (endoplasmic reticulum)
   Genes: ELOVL1
   Evidence: PMID 10970790

305. RE3176R (MAR03535)
   3(S)-hydroxy-tetracosa-12,15,18,21-all-cis-tetraenoyl-CoA <-> H2O + trans,cis,cis,cis,cis-2,12,15,18,21-tetracosapentaenoyl-CoA  (endoplasmic reticulum)
   Genes: ELOVL1
   Evidence: PMID 10970790